Pathway: Methane metabolism - Salmonella enterica subsp. enterica serovar Gallinarum/pullorum RKS5078
KEGG pathway sel00680
Organism: Salmonella enterica subsp. enterica serovar Gallinarum/pullorum RKS5078 (Prokaryotes > Bacteria > Enterobacteria > Salmonella)
Projected from a reference pathway through KEGG orthologs, so not all of it need apply to this organism.
Class: Metabolism > Energy metabolism

Methane is metabolized principally by methanotrophs and methanogens in the global carbon cycle. Methanotrophs consume methane as the only source of carbon, while methanogens produce methane as a metabolic byproduct. Methylotrophs, which are microorganisms that can obtain energy for growth by oxidizing one-carbon compounds, such as methanol and methane, are situated between methanotrophs and methanogens. Methanogens can obtain energy for growth by converting a limited number of substrates to methane under anaerobic conditions. Three types of methanogenic pathways are known: CO2 to methane, methanol to methane, and acetate to methane. Methanogens use 2-mercaptoethanesulfonate (CoM; coenzyme M) as the terminal methyl carrier in methanogenesis and have four enzymes for CoM biosynthesis. Coenzyme B-Coenzyme M heterodisulfide reductase (Hdr), requiring for the final reaction steps of methanogenic pathway, is divided into two types: cytoplasmic HdrABC in most methanogens and membrane-bound HdrED in Methanosarcina species. In methanotrophs and methyltrophs methane is oxidized to form formaldehyde, which is at the diverging point for further oxidation to CO2 for energy source and assimilation for biosynthesis. There are three pathways that convert formaldehyde to C2 or C3 compounds: serine pathway, ribulose monophosphate pathway, and xylulose monophosphate pathway. The first two pathways are found in prokaryotes and the third is found in yeast. As a special case of methylotrophs, various amines can be used as carbon sources in trimethylamine metabolism.

Serine biosynthesis, glycerate-3P => serine (module M00020, complete in this genome):
Step 1: 3-Phospho-D-glycerate => 3-Phosphonooxypyruvate. 3-Phospho-D-glycerate + NAD+ <=> 3-Phosphonooxypyruvate + NADH + H+ (R01513, EC 1.1.1.95). Catalysed by D-3-phosphoglycerate dehydrogenase / 2-oxoglutarate reductase: serA (SPUL_3062).
Step 2: 3-Phosphonooxypyruvate => O-Phospho-L-serine. O-Phospho-L-serine + 2-Oxoglutarate <=> 3-Phosphonooxypyruvate + L-Glutamate (R04173, EC 2.6.1.52). Catalysed by phosphoserine aminotransferase: serC (SPUL_2031).
Step 3: O-Phospho-L-serine => L-Serine. O-Phospho-L-serine + H2O <=> L-Serine + Orthophosphate (R00582, EC 3.1.3.3). Catalysed by phosphoserine phosphatase: serB (SPUL_4566).

Formaldehyde assimilation, xylulose monophosphate pathway (module M00344, partly present):
Step 1: Formaldehyde => Glycerone. Reaction R01440. No gene is listed for this step.
Step 2: Glycerone => Glycerone phosphate. Reaction R01011. No gene is listed for this step.
Step 3: Glycerone phosphate <=> D-Fructose 1,6-bisphosphate. D-Fructose 1,6-bisphosphate <=> Glycerone phosphate + D-Glyceraldehyde 3-phosphate (R01068, EC 4.1.2.13). Catalysed by fructose-bisphosphate aldolase, class II: fba (SPUL_3070).
Step 4: D-Fructose 1,6-bisphosphate => D-Fructose 6-phosphate. D-Fructose 1,6-bisphosphate + H2O <=> D-Fructose 6-phosphate + Orthophosphate (R00762, EC 3.1.3.11). Catalysed by fructose-1,6-bisphosphatase II: glpX (SPUL_3578); fructose-1,6-bisphosphatase I: fbp (SPUL_4407).

Further reactions:
  Glycine => L-Serine. 5,10-Methylenetetrahydrofolate + Glycine + H2O <=> Tetrahydrofolate + L-Serine (R00945, EC 2.1.2.1). Catalysed by glycine hydroxymethyltransferase: glyA (SPUL_0320), SPUL_3554.
  2-Phospho-D-glycerate <=> Phosphoenolpyruvate. 2-Phospho-D-glycerate <=> Phosphoenolpyruvate + H2O (R00658, EC 4.2.1.11). Catalysed by enolase 1/2/3: eno (SPUL_2954).
  Phosphoenolpyruvate => Oxaloacetate. Orthophosphate + Oxaloacetate <=> H2O + Phosphoenolpyruvate + CO2 (R00345, EC 4.1.1.31). Catalysed by phosphoenolpyruvate carboxylase: ppc (SPUL_3538).
  Oxaloacetate => (S)-Malate. (S)-Malate + NAD+ <=> Oxaloacetate + NADH + H+ (R00342, EC 1.1.1.37). Catalysed by malate dehydrogenase: mdh (SPUL_3369).
  Acetate <=> Acetyl phosphate. ATP + Acetate <=> ADP + Acetyl phosphate (R00315, EC 2.7.2.1). Catalysed by acetate kinase: ackA (SPUL_0550).
  Acetyl phosphate <=> Acetyl-CoA. Acetyl-CoA + Orthophosphate <=> CoA + Acetyl phosphate (R00230, EC 2.3.1.8). Catalysed by phosphate acetyltransferase: pta (SPUL_0549).
  Acetate <=> Acetyl-CoA. ATP + Acetate + CoA <=> AMP + Diphosphate + Acetyl-CoA (R00235, EC 6.2.1.1). Catalysed by acetyl-CoA synthetase: acs (SPUL_4267).
  (2R)-3-Sulfolactate => 3-Sulfopyruvate. (2R)-3-Sulfolactate + NAD+ <=> 3-Sulfopyruvate + NADH + H+ (R07136, EC 1.1.1.37). Catalysed by malate dehydrogenase: mdh.
  D-Fructose 6-phosphate => D-Fructose 1,6-bisphosphate. ATP + D-Fructose 6-phosphate <=> ADP + D-Fructose 1,6-bisphosphate (R00756, EC 2.7.1.11). Catalysed by 6-phosphofructokinase 1: pfkA (SPUL_3602); 6-phosphofructokinase 2: pfkB (SPUL_1143).
  L-Serine => 5,10-Methylenetetrahydromethanopterin. L-Serine + 5,6,7,8-Tetrahydromethanopterin <=> 5,10-Methylenetetrahydromethanopterin + Glycine + H2O (R09099, EC 2.1.2.1). Catalysed by glycine hydroxymethyltransferase: glyA, SPUL_3554.
  2-Phospho-D-glycerate <=> 3-Phospho-D-glycerate (R01518, EC 5.4.2.11, 5.4.2.12). Catalysed by 2,3-bisphosphoglycerate-dependent phosphoglycerate mutase: gpmA (SPUL_2204); 2,3-bisphosphoglycerate-independent phosphoglycerate mutase: pmgI (SPUL_3860); 2,3-bisphosphoglycerate-dependent phosphoglycerate mutase: gpmB (SPUL_4573).
  Formate => CO2. Formate + NAD+ <=> H+ + CO2 + NADH (R00519, EC 1.17.1.9). Catalysed by formate dehydrogenase subunit gamma: fdoI (SPUL_3634).
  S-(Hydroxymethyl)glutathione => S-Formylglutathione. S-(Hydroxymethyl)glutathione + NAD+ <=> S-Formylglutathione + NADH + H+ (R06983, EC 1.1.1.284). Catalysed by S-(hydroxymethyl)glutathione dehydrogenase / alcohol dehydrogenase: SPUL_1442.
  S-Formylglutathione => Formate. S-Formylglutathione + H2O <=> Formate + Glutathione (R00527, EC 3.1.2.12). Catalysed by S-formylglutathione hydrolase: yeiG (SPUL_0695).

Other genes on the map:
  torD (SPUL_3745): TorD protein [K03533]

Modules complete in this genome:
  Serine biosynthesis, glycerate-3P => serine (M00020)
